Cardiolipin Biosynthesis CL(10:0/15:1(11Z)/20:0/23:1(9Z)) (PW004988)

Organism: Saccharomyces cerevisiae S288C
Source: YMDB

Reactions of these enzymes among the pathway's metabolites
1. PA(10:0/15:1(11Z)) + Hydrogen Ion + Cytidine triphosphate => Pyrophosphate + CDP-DG(10:0/15:1(11Z)); enzyme: Phosphatidate cytidylyltransferase (CDS1), Phosphatidate cytidylyltransferase, mitochondrial (TAM41)
2. CDP-DG(10:0/15:1(11Z)) + Glycerol 3-phosphate => PGP(16:0/16:0) + Hydrogen Ion + Cytidine monophosphate; enzyme: CDP-diacylglycerol--glycerol-3-phosphate 3-phosphatidyltransferase (PGS1)
3. PGP(16:0/16:0) + water => phosphate + PG(16:0/16:0); enzyme: Phosphatidylglycerophosphatase GEP4, mitochondrial (GEP4)
4. PG(16:0/16:0) + CDP-DG(20:0/23:1(9Z)) => Cytidine monophosphate + Hydrogen Ion + CL(10:0/15:1(11Z)/20:0/23:1(9Z)); enzyme: Cardiolipin synthase (CRD1)
5. CL(10:0/15:1(11Z)/20:0/23:1(9Z)) => 1-MLCL(0:0/16:0/16:0/16:0); enzyme: Cld1p (N1P9W4)
6. 2-MLCL(16:0/16:0/16:0/0:0) => CL(10:0/15:1(11Z)/20:0/23:1(9Z)); enzyme: Taz1p (N1NWI7)

Proteins
Probable 1-acyl-sn-glycerol-3-phosphate acyltransferase (SLC1, YDL052C, P33333); Glycerol-3-phosphate O-acyltransferase 1 (GPT1, YBL011W, P32784); Glycerol-3-phosphate O-acyltransferase 2 (GPT2, YKR067W, P36148); Lysophospholipid acyltransferase (ALE1, YOR175C, Q08548); CDP-diacylglycerol--glycerol-3-phosphate 3-phosphatidyltransferase (PGS1, YCL004W, P25578); Phosphatidate cytidylyltransferase (CDS1, YBR029C, P38221); Cardiolipin synthase (CRD1, YDL142C, Q07560); Lipase 5 (TGL5, YOR081C, Q12043); Lipase 4 (TGL4, YKR089C, P36165); Phosphatidylglycerophosphatase GEP4, mitochondrial (GEP4, YHR100C, P38812); Taz1p (N1NWI7); Cld1p (N1P9W4); Mitochondrial distribution and morphology protein 35 (MDM35, YKL053C-A, O60200); Mitochondrial distribution and morphology protein 10 (MDM10, YAL010C, P18409); Maintenance of mitochondrial morphology protein 1 (MMM1, YLL006W, P41800); Mitochondrial distribution and morphology protein 34 (MDM34, YGL219C, P53083); Phosphatidate cytidylyltransferase, mitochondrial (TAM41, YGR046W, P53230); Protein UPS1, mitochondrial (UPS1, YLR193C, Q05776); Lysophosphatidic acid:oleoyl-CoA acyltransferase 1 (LOA1, YPR139C, Q06508); Mitochondrial distribution and morphology protein 12 (MDM12, YOL009C, Q92328)

Metabolites
Coenzyme A; Glycerol 3-phosphate; Pyrophosphate; LPA(16:0/0:0); Cytidine triphosphate; Palmityl-CoA; Dihydroxyacetone phosphate; Cytidine monophosphate; NADPH; NADP; hexadec-2-enoyl-CoA; palmitoyl-CoA; hydron; water; phosphate; PA(16:0/16:1(9Z)); CL(10:0/15:1(11Z)/20:0/23:1(9Z)); 1-MLCL(0:0/16:0/16:0/16:0); 2-MLCL(16:0/16:0/16:0/0:0); CDP-DG(10:0/15:1(11Z)); CDP-DG(20:0/23:1(9Z)); PA(10:0/15:1(11Z)); PGP(16:0/16:0); PG(16:0/16:0); Glycerone phosphate